One subsystem of Gut microbiome atlas model msp_0554, a genome-scale metabolic model of Anaerostipes hadrus 2 (metagenomic species pangenome msp_0554): 4 reactions.
The model file names no subsystems; reactions are grouped by the subsystem or pathway that their identifiers have in BiGG, VMH, KEGG or MetaCyc, so a group may be only a fragment of its pathway.

reaction | equation | compartment | EC | gene rule | PMID
3'-Phospho-5'-adenylyl sulfate 3'(2')-phosphohydrolase | H2O + 3-phosphoadenylylsulfate → Phosphate + H+ + APS | cytosol | 3.1.3.7 | - | -
AMP,sulfite:(FAD) oxidoreductase | APS + FADH2 → FAD + AMP + Sulfite | cytosol | 1.8.99.2 | - | -
hydrogen-sulfide:NADP+ oxidoreductase | 3 NADPH + 4 H+ + Sulfite → 3 H2O + 3 NADP + H2S | cytosol | 1.8.1.2, 1.8.2.2 | - | -
Sulfur:oxygen oxidoreductase | H2O + O2 + S → H+ + Sulfite | cytosol | 1.13.11.18 | - | -

Subsystem: Sulfur metabolism